Reactions with no subsystem in [Clostridium] saccharolyticum 2 (metagenomic species pangenome msp_0308) (part 1 of 3)
Subsystem of Gut microbiome atlas model msp_0308, a genome-scale metabolic model of [Clostridium] saccharolyticum 2 (metagenomic species pangenome msp_0308). It holds 474 reactions.

1. Triphosphate phosphohydrolase (rxn00106), EC 3.6.1.25, 3.6.1.1
   Phosphate + PPi -> H2O + Triphosphate  (cytosol)

2. ATP:polyphosphate phosphotransferase (rxn00104), EC 2.7.4.1
   ADP + H+ + Triphosphate -> ATP + PPi  (cytosol)

3. adenylate kinase (Inorganic triphosphate) (rxn10052), EC 2.7.4.3
   AMP + H+ + Triphosphate <-> ADP + PPi  (cytosol)

4. S-Adenosyl-L-homocysteine aminohydrolase (rxn00142), EC 3.5.4.28
   NH3 + S-Inosyl-L-homocysteine -> H2O + S-Adenosyl-homocysteine + H+  (cytosol)

5. S-Adenosyl-L-methionine:uroporphyrin-III C-methyltransferase (rxn02776), EC 2.1.1.107
   2 S-Adenosyl-L-methionine + 2 H+ + Uroporphyrin III <-> 2 S-Adenosyl-homocysteine + Sirohydrochlorin  (cytosol)

6. S-adenosyl-L-methionine:cobalt-factor-II C20-methyltransferase (rxn04046), EC 2.1.1.151
   S-Adenosyl-L-methionine + Cobalt-precorrin 2 <-> S-Adenosyl-homocysteine + H+ + Cobalt-precorrin 3  (cytosol)

7. precorrin-6Y C5,15-methyltransferase (decarboxylating) (rxn04051), EC 2.1.1.132
   2 S-Adenosyl-L-methionine + Cobalt-precorrin 6B <-> CO2 + 2 S-Adenosyl-homocysteine + H+ + Cobalt-precorrin 8  (cytosol)

8. uroporphyrinogen methyltransferase (rxn09557), EC 2.1.1.107
   2 S-Adenosyl-L-methionine + UroporphyrinogenIII <-> 2 S-Adenosyl-homocysteine + 4 H+ + Sirohydrochlorin  (cytosol)

9. sirohydrochlorin ferrochelatase (rxn12221)
   Fe2+ + Sirohydrochlorin <-> 2 H+ + Siroheme  (cytosol)

10. Biomass_Bacteria
   54.613 H2O + 59.98 ATP + 0.001787 NAD + 4.5e-05 NADH + 0.000335 NADPH + 0.000112 NADP + 0.000168 CoA + 0.01128 NH3 + 0.000223 FAD + 0.000223 Pyridoxal phosphate + 0.000223 S-Adenosyl-L-methionine + 0.000279 Acetyl-CoA + 0.2557 L-Glutamate + 0.000223 Heme + 0.003008 Mn2+ + 0.5953 Glycine + 0.003008 Zn2+ + 0.4991 L-Alanine + 0.2091 GTP + 0.3334 L-Lysine + 0.2342 L-Aspartate + 0.000223 GSH + 0.00376 Sulfate + 0.2874 L-Arginine + 0.1298 CTP + 0.2557 L-Glutamine + 0.2097 L-Serine + 0.000223 TPP + 0.003008 Cu2+ + 0.1493 L-Methionine + 0.1401 UTP + 0.004512 Ca2+ + 0.05523 L-Tryptophan + 0.18 L-Phenylalanine + 0.134 L-Tyrosine + 3.1e-05 Malonyl-CoA + 9.8e-05 Succinyl-CoA + 0.08899 L-Cysteine + 0.000223 Tetrahydrofolate + 0.004512 Cl- + 0.4378 L-Leucine + 0.02481 dATP + 0.03327 Putrescine + 0.0921 L-Histidine + 0.000223 5-10-Methylenetetrahydrofolate + 0.2148 L-Proline + 0.2342 L-Asparagine + 0.003008 Co2+ + 0.4119 L-Valine + 0.2465 L-Threonine + 0.000223 10-Formyltetrahydrofolate + 0.000223 Chorismate + 0.000223 Riboflavin + 0.02561 dGTP + 0.007519 Mg + 0.006744 Spermidine + 0.2823 L-Isoleucine + 0.000223 5-Methyltetrahydrofolate + 0.02561 dCTP + 0.02481 TTP + 0.000223 Siroheme + 5.5e-05 Bactoprenyl diphosphate + 0.006767 Fe2+ + 0.006767 fe3 + 0.001345 two linked disacharide tripeptide murein units (uncrosslinked, middle of chain) + 0.000605 two disacharide linked murein units, tripeptide crosslinked tetrapeptide (A2pm->D-ala) (middle of chain) + 0.005381 two linked disacharide tetrapeptide murein units (uncrosslinked, middle of chain) + 0.005448 two disacharide linked murein units, tetrapeptide corsslinked tetrapeptide (A2pm->D-ala) (middle of chain) + 0.000673 three disacharide linked murein units (tetrapeptide crosslinked tetrapeptide (A2pm->D-ala) & tetrapeptide corsslinked tetrapeptide (A2pm->D-ala)) (middle of chain) -> 59.81 ADP + 58.8062 Phosphate + 0.7498 PPi + 59.81 H+ + Biomass  (cytosol)

11. ATP:D-fructose 6-phosphotransferase (rxn00547), EC 2.7.1.1, 2.7.1.4
   ATP + D-Fructose -> ADP + D-fructose-6-phosphate  (cytosol)

12. Pyrophosphate:D-fructose-6-phosphate 1-phosphotransferase (rxn00551), EC 2.7.1.90
   PPi + D-fructose-6-phosphate -> Phosphate + H+ + D-fructose-1,6-bisphosphate  (cytosol)

13. CTP:D-fructose-6-phosphate 1-phosphotransferase (rxn00554), EC 2.7.1.11
   CTP + D-fructose-6-phosphate -> CDP + D-fructose-1,6-bisphosphate  (cytosol)

14. CTP:pyruvate O2-phosphotransferase (rxn00411), EC 2.7.1.40
   Phosphoenolpyruvate + CDP -> Pyruvate + CTP  (cytosol)

15. Cystathionine L-homocysteine-lyase (deaminating) (rxn00950), EC 4.4.1.8
   H2O + Cystathionine <-> NH3 + Pyruvate + Homocysteine  (cytosol)

16. 2-Acetolactate pyruvate-lyase (carboxylating) (rxn02185), EC 2.2.1.6
   TPP + ALCTT <-> Pyruvate + 2-Hydroxyethyl-ThPP  (cytosol)

17. rxn05938, EC 1.2.7.1
   CoA + Pyruvate + Oxidizedferredoxin -> CO2 + Acetyl-CoA + H+ + Reducedferredoxin  (cytosol)

18. Acetyl-CoA:citrate CoA-transferase (rxn00972), EC 2.8.3.10
   Acetyl-CoA + Citrate <-> Acetate + (3S)-Citryl-CoA  (cytosol)

19. (E)-Glutaconate CoA-transferase (rxn02740), EC 2.8.3.12
   Acetyl-CoA + Glutaconic acid <-> Acetate + Glutaconyl-1-CoA  (cytosol)

20. Acetate:citrate-(pro-3S)-lyase(thiol-form) ligase (AMP-forming) (rxn06694), EC 6.2.1.22
   ATP + Acetate + H+ + Citrate (pro-3S)-lyase (thiol form) <-> PPi + AMP + Citrate (pro-3S)-lyase (acetyl form)  (cytosol)

21. Acetyl-CoA:maltose O-acetyltransferase (rxn01133), EC 2.3.1.79
   Acetyl-CoA + Maltose -> CoA + Acetyl-maltose  (cytosol)

22. Acetyl-CoA:kanamycin-B N6'-acetyltransferase (rxn01379), EC 2.3.1.82
   Acetyl-CoA + Bekanamycin -> CoA + H+ + N6'-Acetylkanamycin-B  (cytosol)

23. Acetyl-CoA:chloramphenicol O3-acetyltransferase (rxn02199), EC 2.3.1.28
   Acetyl-CoA + Chloramphenicol -> CoA + Chloramphenicol 3-acetate  (cytosol)

24. Acyl-CoA:beta-D-galactoside 6-acetyltransferase (rxn06190), EC 2.3.1.18
   Acetyl-CoA + beta-D-Galactoside -> CoA + 6-Acetyl-beta-D-galactoside  (cytosol)

25. Acetyl-CoA:2-deoxystreptamine-antibiotic N3'-acetyltransferase (rxn06660), EC 2.3.1.81
   Acetyl-CoA + 2-Deoxystreptamine antibiotic -> CoA + N3'-Acetyl-2-deoxystreptamine antibiotic  (cytosol)

26. Acetyl-CoA:carbon-dioxide ligase (ADP-forming) (rxn06673), EC 6.4.1.2
   Acetyl-CoA + Carboxybiotin-carboxyl-carrier protein -> Malonyl-CoA + Holo-[carboxylase]  (cytosol)

27. biotin-carboxyl-carrier-protein:carbon-dioxide ligase (ADP-forming) (rxn06672), EC 6.3.4.14
   ATP + H2CO3 + Holo-[carboxylase] <-> ADP + Phosphate + H+ + Carboxybiotin-carboxyl-carrier protein  (cytosol)

28. D-glucose O-acetyltransferase (rxn08607), EC 2.3.1.79
   Acetyl-CoA + D-Glucose -> CoA + 6-Acetyl-D-glucose  (cytosol)

29. Spermidine acetyltransferase (N8) (rxn09265), EC 2.3.1.57
   Acetyl-CoA + Spermidine -> CoA + H+ + N8-Acetylspermidine  (cytosol)

30. Spermidine acetyltransferase (spermine) (rxn09949), EC 2.3.1.57
   2 Acetyl-CoA + Spermine -> 2 CoA + 2 H+ + N1,N12-Diacetylspermine  (cytosol)

31. acetyl-CoA:phosphinothricin N-acetyltransferase (rxn14279), EC 2.3.1.183
   Acetyl-CoA + Phosphinothricin <-> CoA + N-Acetylphinothricin  (cytosol)

32. Ferredoxin:NADP+ oxidoreductase (rxn05937), EC 1.18.1.2
   NADP + H+ + Reducedferredoxin <-> NADPH + Oxidizedferredoxin  (cytosol)

33. Reduced ferredoxin:H+ oxidoreductase (rxn05759), EC 1.12.7.2
   2 Oxidizedferredoxin + H2 -> 2 H+ + 2 Reducedferredoxin  (cytosol)

34. 2-oxoglutarate synthase (rev) (rxn05939), EC 1.2.7.3
   CO2 + H+ + Succinyl-CoA + Reducedferredoxin <-> CoA + 2-Oxoglutarate + Oxidizedferredoxin  (cytosol)

35. 4-Hydroxy-L-glutamate:2-oxoglutarate aminotransferase (rxn02339), EC 2.6.1.23, 2.6.1.1
   2-Oxoglutarate + 4-Hydroxy-L-glutamate <-> L-Glutamate + 4-Hydroxy-2-oxoglutarate  (cytosol)

36. 10-Formyltetrahydrofolate:L-glutamate ligase (ADP-forming) (rxn01210), EC 6.3.2.12, 6.3.2.17
   ATP + L-Glutamate + 10-Formyltetrahydrofolate -> ADP + Phosphate + H+ + 10-Formyl-THF-L-glutamate  (cytosol)

37. 10-Formyltetrahydrofolyl L-glutamate:L-glutamate gamma-ligase (rxn06882), EC 6.3.2.17
   ATP + L-Glutamate + 10-Formyl-THF-L-glutamate -> ADP + Phosphate + H+ + 10-Formyl-THF-polyglutamate  (cytosol)

38. (5-Glutamyl)-peptide:amino-acid 5-glutamyltransferase (rxn02792), EC 2.3.2.2
   L-Glutamate + H+ + L-3-Cyanoalanine -> H2O + CO2 + gamma-Glutamyl-3-aminopropiononitrile  (cytosol)

39. (5-Glutamyl)-peptide:amino-acid 5-glutamyltransferase (rxn06528), EC 2.3.2.2
   H2O + R-S-Glutathione <-> L-Glutamate + R-S-Alanylglycine  (cytosol)

40. D-Lysine:2-oxoglutarate aminotransferase (rxn11943), EC 2.6.1.21
   2-Oxoglutarate + D-Lysine <-> L-Glutamate + 2-Oxo-6-aminocaproate  (cytosol)

41. rxn11732, EC 1.1.1.95
   NADH + 2-Oxoglutarate + H+ -> NAD + 2-Hydroxyglutarate  (cytosol)

42. 2-oxobutanoate:ferredoxin 2-oxidoreductase (CoA-propionylating) (rxn05940), EC 1.2.7.1, 1.2.7.2
   CoA + 2-Oxobutyrate + Oxidizedferredoxin <-> CO2 + H+ + Propionyl-CoA + Reducedferredoxin  (cytosol)

43. Phosphoenolpyruvate:protein-L-histidine N-pros-phosphotransferase (rxn06200), EC 2.7.3.9
   Pyruvate + H+ + Protein N-pros-phosphohistidine -> Phosphoenolpyruvate + Protein histidine  (cytosol)

44. UTP:pyruvate O2-phosphotransferase (rxn00460), EC 2.7.1.40
   UDP + Phosphoenolpyruvate -> Pyruvate + UTP  (cytosol)

45. PDH2 (rxn10951), EC 1.2.7.1
   CoA + Pyruvate + FMN + H+ -> CO2 + Acetyl-CoA + FMNH2  (cytosol)

46. TMDSf (rxn11007), EC 2.1.1.45
   5-10-Methylenetetrahydrofolate + dUMP + FMNH2 <-> FMN + Tetrahydrofolate + dTMP  (cytosol)

47. 5,6,7,8-Tetrahydrofolate:NAD+ oxidoreductase (rxn00685), EC 1.5.1.3
   NAD + Tetrahydrofolate -> NADH + 3 H+ + Folate  (cytosol)

48. 5,6,7,8-Tetrahydrofolate:NADP+ oxidoreductase (rxn00687), EC 1.5.1.3
   NADP + Tetrahydrofolate -> NADPH + 3 H+ + Folate  (cytosol)

49. 4-oxalcitromalate aldolase (rxn12707), EC 4.1.3.17
   4-oxalcitromalate <-> Pyruvate + Oxaloacetate  (cytosol)

50. rxn90004, EC 2.7.1.40
   Pyruvate + dCTP <-> Phosphoenolpyruvate + dCDP  (cytosol)

51. ITP:pyruvate O2-phosphotransferase (rxn00517), EC 2.7.1.40
   Phosphoenolpyruvate + IDP -> Pyruvate + ITP  (cytosol)

52. rxn90005, EC 2.7.1.40
   Pyruvate + TTP <-> Phosphoenolpyruvate + dTDP  (cytosol)

53. ITP:D-fructose-6-phosphate 1-phosphotransferase (rxn00557), EC 2.7.1.11
   ITP + D-fructose-6-phosphate -> IDP + D-fructose-1,6-bisphosphate  (cytosol)

54. adentylate kinase (ITP) (rxn08067), EC 2.7.4.3
   AMP + ITP <-> ADP + IDP  (cytosol)

55. ITP:Sedoheptulose 7-phosphate 1-phosphotransferase (rxn01348), EC 2.7.1.11
   ITP + Sedoheptulose7-phosphate -> IDP + Sedoheptulose 1,7-bisphosphate  (cytosol)

56. UTP:D-fructose-6-phosphate 1-phosphotransferase (rxn00556), EC 2.7.1.11
   UTP + D-fructose-6-phosphate -> UDP + D-fructose-1,6-bisphosphate  (cytosol)

57. UTP:Sedoheptulose 7-phosphate 1-phosphotransferase (rxn01347), EC 2.7.1.11
   UTP + Sedoheptulose7-phosphate -> UDP + Sedoheptulose 1,7-bisphosphate  (cytosol)

58. UDP-N-acetylglucosamine diphosphorylase (rxn09486), EC 2.7.7.23
   UTP + N-Acetyl-D-glucosamine1-phosphate <-> PPi + UDP-N-acetyl-D-galactosamine  (cytosol)

59. UDP-N-acetyl-D-galactosamine pyrophosphohydrolase (periplasm) (rxn09340), EC 3.6.1.45
   H2O + UDP-N-acetyl-D-galactosamine -> UMP + N-Acetyl-D-galactosamine 1-phosphate  (cytosol)

60. UDPMurAc(oyl-L-Ala-D-gamma-Glu-L-Lys-D-Ala-D-Ala):undecaprenyl- (rxn03902), EC 2.7.8.13
   Undecaprenylphosphate + UDP-N-acetylmuramoyl-L-alanyl-D-glutamyl-L-lysyl-D-alanyl-D-alanine <-> UMP + N-acetylmuramoyl-L-alanyl-D-glutamyl-L-lysyl-D-alanyl-D-alanine-diphosphoundecaprenol  (cytosol)

61. UDP-N-acetylglucosamine-N-acetylmuramyl-(pentapeptide)pyrophosphoryl-undecaprenol N-acetylglucosamine transferase (rxn03405), EC 2.4.1.227
   UDP-N-acetylglucosamine + N-acetylmuramoyl-L-alanyl-D-glutamyl-L-lysyl-D-alanyl-D-alanine-diphosphoundecaprenol <-> UDP + Undecaprenyl-diphospho-N-acetylmuramoyl-(N-acetylglucosamine)-L-alanyl-D-glutamyl-L-lysyl-D-alanyl-D-alanine  (cytosol)

62. Undecaprenyl-diphospho-N-acetylmuramoyl-(N-acetylglucosamine)- (rxn03406), EC 6.3.1.2
   ATP + NH3 + Undecaprenyl-diphospho-N-acetylmuramoyl-(N-acetylglucosamine)-L-alanyl-D-glutamyl-L-lysyl-D-alanyl-D-alanine -> ADP + Phosphate + H+ + Undecaprenyl-diphospho-N-acetylmuramoyl-(N-acetylglucosamine)-L-alanyl-D-glutaminyl-L-lysyl-D-alanyl-D-alanine  (cytosol)

63. N-acetyl-D-galactosamine 1-phosphatase (periplasm) (rxn08035), EC 3.1.3.10
   H2O + N-Acetyl-D-galactosamine 1-phosphate -> Phosphate + H+ + N-Acetyl-D-chondrosamine  (cytosol)

64. (S)-2-Aceto-2-hydroxybutanoate pyruvate-lyase (carboxylating) (rxn03194), EC 2.2.1.6
   2-Oxobutyrate + 2-Hydroxyethyl-ThPP -> TPP + 2-Aceto-2-hydroxybutanoate  (cytosol)

65. D-xylulose-5-phosphate:thiamin diphosphate (rxn04676), EC 2.2.1.1, 2.2.1.3
   TPP + D-Xylulose5-phosphate <-> Glyceraldehyde3-phosphate + 2-(1,2-Dihydroxyethyl)-TPP  (cytosol)

66. D-Sedoheptulose-7-phosphate:thiamin diphosphate (rxn04678), EC 2.2.1.1
   TPP + Sedoheptulose7-phosphate <-> ribose-5-phosphate + 2-(1,2-Dihydroxyethyl)-TPP  (cytosol)

67. CTP:Sedoheptulose 7-phosphate 1-phosphotransferase (rxn01346), EC 2.7.1.11
   CTP + Sedoheptulose7-phosphate -> CDP + Sedoheptulose 1,7-bisphosphate  (cytosol)

68. CTP:N-acylneuraminate cytidylyltransferase (rxn01892), EC 2.7.7.43
   CTP + N-Acylneuraminate -> PPi + CMP-N-acylneuraminate  (cytosol)

69. CDP-diacylglycerol synthetase (n-C12:0) (rxn08306), EC 2.7.7.41
   CTP + 1,2-didodecanoyl-sn-glycerol 3-phosphate <-> PPi + CDP-1,2-didodecanoylglycerol  (cytosol)

70. Phosphatidylglycerol synthase (n-C12:0) (rxn09108), EC 2.7.8.5
   Glycerol-3-phosphate + CDP-1,2-didodecanoylglycerol <-> CMP + Phosphatidylglycerophosphate didodecanoyl  (cytosol)

71. CDP-diacylglycerol synthetase (n-C14:0) (rxn08307), EC 2.7.7.41
   CTP + 1,2-ditetradecanoyl-sn-glycerol 3-phosphate <-> PPi + CDP-1,2-ditetradecanoylglycerol  (cytosol)

72. Phosphatidylglycerol synthase (n-C14:0) (rxn09109), EC 2.7.8.5
   Glycerol-3-phosphate + CDP-1,2-ditetradecanoylglycerol <-> CMP + Phosphatidylglycerophosphate ditetradecanoyl  (cytosol)

73. CDP-diacylglycerol synthetase (n-C14:1) (rxn08308), EC 2.7.7.41
   CTP + 1,2-ditetradec-7-enoyl-sn-glycerol 3-phosphate <-> PPi + CDP-1,2-ditetradec-7-enoylglycerol  (cytosol)

74. Phosphatidylglycerol synthase (n-C14:1) (rxn09110), EC 2.7.8.5
   Glycerol-3-phosphate + CDP-1,2-ditetradec-7-enoylglycerol <-> CMP + Phosphatidylglycerophosphate ditetradec-7-enoyl  (cytosol)

75. CDP-diacylglycerol synthetase (n-C16:0) (rxn08309), EC 2.7.7.41
   CTP + 1,2-dihexadecanoyl-sn-glycerol 3-phosphate <-> PPi + CDP-1,2-dihexadecanoylglycerol  (cytosol)

76. Phosphatidylglycerol synthase (n-C16:0) (rxn09111), EC 2.7.8.5
   Glycerol-3-phosphate + CDP-1,2-dihexadecanoylglycerol -> CMP + Phosphatidylglycerophosphate dihexadecanoyl  (cytosol)

77. CDP-diacylglycerol synthetase (n-C16:1) (rxn08310), EC 2.7.7.41
   CTP + 1,2-dihexadec-9-enoyl-sn-glycerol 3-phosphate <-> PPi + CDP-1,2-dihexadec-9-enoylglycerol  (cytosol)

78. Phosphatidylglycerol synthase (n-C16:1) (rxn09112), EC 2.7.8.5
   Glycerol-3-phosphate + CDP-1,2-dihexadec-9-enoylglycerol <-> CMP + Phosphatidylglycerophosphate dihexadec-9-enoyl  (cytosol)

79. CDP-diacylglycerol synthetase (n-C18:0) (rxn08311), EC 2.7.7.41
   CTP + 1,2-dioctadecanoyl-sn-glycerol 3-phosphate <-> PPi + CDP-1,2-dioctadecanoylglycerol  (cytosol)

80. Phosphatidylglycerol synthase (n-C18:0) (rxn09113), EC 2.7.8.5
   Glycerol-3-phosphate + CDP-1,2-dioctadecanoylglycerol <-> CMP + Phosphatidylglycerophosphate dioctadecanoyl  (cytosol)

81. CDP-diacylglycerol synthetase (n-C18:1) (rxn08312), EC 2.7.7.41
   CTP + 1,2-dioctadec-11-enoyl-sn-glycerol 3-phosphate <-> PPi + CDP-1,2-dioctadec-11-enoylglycerol  (cytosol)

82. Phosphatidylglycerol synthase (n-C18:1) (rxn09114), EC 2.7.8.5
   Glycerol-3-phosphate + CDP-1,2-dioctadec-11-enoylglycerol <-> CMP + Phosphatidylglycerophosphate dioctadec-11-enoyl  (cytosol)

83. ribonucleoside-triphosphate reductase (CTP) (flavodoxin) (rxn09237)
   CTP + flavodoxin (reduced) <-> H2O + dCTP + flavodoxin (oxidized)  (cytosol)

84. flavodoxin reductase (NADPH) (rxn08519), EC 1.18.1.2
   NADPH + H+ + flavodoxin (oxidized) <-> NADP + flavodoxin (reduced)  (cytosol)

85. ribonucleoside-triphosphate reductase (ATP) (flavodoxin) (rxn09235)
   ATP + flavodoxin (reduced) <-> H2O + dATP + flavodoxin (oxidized)  (cytosol)

86. rxn90003, EC 2.7.2.3
   H+ + dATP + 3-Phosphoglycerate <-> dADP + 1,3-Bisphospho-D-glycerate  (cytosol)

87. 3-Phospho-D-glyceroyl phosphate phosphohydrolase (rxn01103), EC 3.6.1.7
   H2O + 1,3-Bisphospho-D-glycerate -> Phosphate + 2 H+ + 3-Phosphoglycerate  (cytosol)

88. rxn90002, EC 2.7.2.3
   H+ + 3-Phosphoglycerate + dGTP <-> 1,3-Bisphospho-D-glycerate + dGDP  (cytosol)

89. mevalonate kinase (ctp) (rxn09616), EC 2.7.1.36
   CTP + Mevalonic acid -> CDP + 5-phosphomevalonate  (cytosol)

90. phosphopantothenate-cysteine ligase (rxn10003), EC 6.3.2.5
   CTP + L-Cysteine + 4-phosphopantothenate -> Phosphate + H+ + CDP + (R)-4'-Phosphopantothenoyl-L-cysteine  (cytosol)

91. isoheptadecanoyl-phosphatidate cytidylyltransferase (rxn10220), EC 2.7.7.41
   CTP + 1,2-diisoheptadecanoyl-sn-glycerol 3-phosphate <-> PPi + CDP-1,2-diisoheptadecanoylglycerol  (cytosol)

92. isoheptadecanoyl-CDPdiacylglycerol:sn-glycerol-3-phosphate 3-phosphatidyltransferase (rxn10259), EC 2.7.8.5
   Glycerol-3-phosphate + CDP-1,2-diisoheptadecanoylglycerol -> CMP + Diisoheptadecanoylphosphatidylglycerophosphate  (cytosol)

93. anteisoheptadecanoyl-phosphatidate cytidylyltransferase (rxn10221), EC 2.7.7.41
   CTP + 1,2-dianteisoheptadecanoyl-sn-glycerol 3-phosphate <-> PPi + CDP-1,2-dianteisoheptadecanoylglycerol  (cytosol)

94. anteisoheptadecanoyl-CDPdiacylglycerol:sn-glycerol-3-phosphate 3-phosphatidyltransferase (rxn10260), EC 2.7.8.5
   Glycerol-3-phosphate + CDP-1,2-dianteisoheptadecanoylglycerol -> CMP + Dianteisoheptadecanoylphosphatidylglycerophosphate  (cytosol)

95. isotetradecanoyl-phosphatidate cytidylyltransferase (rxn10222), EC 2.7.7.41
   CTP + 1,2-diisotetradecanoyl-sn-glycerol 3-phosphate <-> PPi + CDP-1,2-diisotetradecanoylglycerol  (cytosol)

96. isotetradecanoyl-CDPdiacylglycerol:sn-glycerol-3-phosphate 3-phosphatidyltransferase (rxn10261), EC 2.7.8.5
   Glycerol-3-phosphate + CDP-1,2-diisotetradecanoylglycerol -> CMP + Diisotetradecanoylphosphatidylglycerophosphate  (cytosol)

97. isopentadecanoyl-phosphatidate cytidylyltransferase (rxn10223), EC 2.7.7.41
   CTP + 1,2-diisopentadecanoyl-sn-glycerol 3-phosphate <-> PPi + CDP-1,2-diisopentadecanoylglycerol  (cytosol)

98. isopentadecanoyl-CDPdiacylglycerol:sn-glycerol-3-phosphate 3-phosphatidyltransferase (rxn10262), EC 2.7.8.5
   Glycerol-3-phosphate + CDP-1,2-diisopentadecanoylglycerol -> CMP + Diisopentadecanoylphosphatidylglycerophosphate  (cytosol)

99. anteisopentadecanoyl-phosphatidate cytidylyltransferase (rxn10224), EC 2.7.7.41
   CTP + 1,2-dianteisopentadecanoyl-sn-glycerol 3-phosphate <-> PPi + CDP-1,2-dianteisopentadecanoylglycerol  (cytosol)

100. anteisopentadecanoyl-CDPdiacylglycerol:sn-glycerol-3-phosphate 3-phosphatidyltransferase (rxn10263), EC 2.7.8.5
   Glycerol-3-phosphate + CDP-1,2-dianteisopentadecanoylglycerol -> CMP + Dianteisopentadecanoylphosphatidylglycerophosphate  (cytosol)

101. isohexadecanoyl-phosphatidate cytidylyltransferase (rxn10225), EC 2.7.7.41
   CTP + 1,2-diisohexadecanoyl-sn-glycerol 3-phosphate <-> PPi + CDP-1,2-diisohexadecanoylglycerol  (cytosol)

102. isohexadecanoyl-CDPdiacylglycerol:sn-glycerol-3-phosphate 3-phosphatidyltransferase (rxn10264), EC 2.7.8.5
   Glycerol-3-phosphate + CDP-1,2-diisohexadecanoylglycerol -> CMP + Diisohexadecanoylphosphatidylglycerophosphate  (cytosol)

103. D-Glucose-6-phosphate ketol-isomerase (rxn00558), EC 5.3.1.9
   D-glucose-6-phosphate <-> D-fructose-6-phosphate  (cytosol)

104. trans-1,2-dihydrobenzene-1,2-diol:NADP+ oxidoreductase (rxn00585), EC 1.3.1.20
   NADP + trans-1,2-Dihydrobenzene-1,2-diol -> NADPH + H+ + Catechol  (cytosol)

105. Glycerophosphodiester glycerophosphohydrolase (rxn00622), EC 3.1.4.46
   H2O + Glycerophosphodiester -> Alcohol + Glycerol-3-phosphate  (cytosol)

106. thiol-containing-reductant:hydroperoxide oxidoreductase (rxn12013), EC 1.11.1.15
   H2O + Alcohol + R-S-S-R -> 2 RSH + ROOH  (cytosol)

107. thiol-containing-reductant:hydroperoxide oxidoreductase (rxn07199), EC 1.11.1.15
   2 RSH + ROOH <-> H2O + ROH + R-S-S-R  (cytosol)

108. G3POA_BS (rxn05269), EC 2.3.1.15
   Glycerol-3-phosphate + 0.1 Palmitoyl-CoA + 0.03 strcoa + 0.03 Myristoyl-CoA + 0.07 fa11coa + 0.17 fa12coa + 0.01 fa1coa + 0.2 fa3coa + 0.34 fa4coa + 0.05 fa6coa <-> CoA + 0.01 1ag3p_BS  (cytosol)

109. glycerol-3-phosphate O-acyltransferase (rxn10410), EC 2.3.1.15
   Glycerol-3-phosphate + 0.1 Palmitoyl-CoA + 0.03 strcoa + 0.03 Myristoyl-CoA + 0.07 Iso-C17:0 CoA + 0.17 Anteiso-C17:0 CoA + 0.01 Iso-C14:0 CoA + 0.2 Iso-C15:0 CoA + 0.34 Anteiso-C15:0 CoA + 0.05 Iso-C16:0 CoA <-> CoA + 0.01 1ag3p_BS  (cytosol)

110. glycerol-3-phosphate acyltransferase (C12:0) (rxn08546), EC 2.3.1.15
   Glycerol-3-phosphate + Dodecanoyl-ACP -> ACP + 1-dodecanoyl-sn-glycerol 3-phosphate  (cytosol)

111. 1-tetradec-7-enoyl-sn-glycerol 3-phosphate O-acyltransferase (n-C14:1) (rxn08085), EC 2.3.1.51
   Tetradecenoyl-ACP + 1-tetradec-7-enoyl-sn-glycerol 3-phosphate <-> ACP + 1,2-ditetradec-7-enoyl-sn-glycerol 3-phosphate  (cytosol)

112. 1-octadec-7-enoyl-sn-glycerol 3-phosphate O-acyltransferase (n-C18:1) (rxn08089), EC 2.3.1.51
   Octadecenoyl-ACP + 1-octadec-11-enoyl-sn-glycerol 3-phosphate <-> ACP + 1,2-dioctadec-11-enoyl-sn-glycerol 3-phosphate  (cytosol)

113. glycerol-3-phosphate acyltransferase (C14:1) (rxn08548), EC 2.3.1.15
   Glycerol-3-phosphate + Tetradecenoyl-ACP <-> ACP + 1-tetradec-7-enoyl-sn-glycerol 3-phosphate  (cytosol)

114. glycerol-3-phosphate acyltransferase (C18:1) (rxn08552), EC 2.3.1.15
   Glycerol-3-phosphate + Octadecenoyl-ACP <-> ACP + 1-octadec-11-enoyl-sn-glycerol 3-phosphate  (cytosol)

115. Lysophospholipase L1 (2-acylglycerophosphotidate, n-C18:1) (periplasm) (rxn08802), EC 3.1.1.5
   H2O + 1-octadec-11-enoyl-sn-glycerol 3-phosphate -> H+ + Glycerol-3-phosphate + octadecenoate  (cytosol)

116. glycerol-3-phosphate acyltransferase (C14:0) (rxn08547), EC 2.3.1.15
   Glycerol-3-phosphate + Myristoyl-ACP -> ACP + 1-tetradecanoyl-sn-glycerol 3-phosphate  (cytosol)

117. 1-tetradecanoyl-sn-glycerol 3-phosphate O-acyltransferase (n-C14:0) (rxn08084), EC 2.3.1.51
   Myristoyl-ACP + 1-tetradecanoyl-sn-glycerol 3-phosphate -> ACP + 1,2-ditetradecanoyl-sn-glycerol 3-phosphate  (cytosol)

118. Lysophospholipase L1 (2-acylglycerophosphotidate, n-C14:0) (periplasm) (rxn08797), EC 3.1.1.5
   H2O + 1-tetradecanoyl-sn-glycerol 3-phosphate -> H+ + Glycerol-3-phosphate + Myristic acid  (cytosol)

119. glycerol-3-phosphate acyltransferase (C16:0) (rxn08549), EC 2.3.1.15
   Glycerol-3-phosphate + Palmitoyl-ACP -> ACP + 1-hexadecanoyl-sn-glycerol 3-phosphate  (cytosol)

120. 1-hexadecanoyl-sn-glycerol 3-phosphate O-acyltransferase (n-C16:0) (rxn08086), EC 2.3.1.51
   Palmitoyl-ACP + 1-hexadecanoyl-sn-glycerol 3-phosphate -> ACP + 1,2-dihexadecanoyl-sn-glycerol 3-phosphate  (cytosol)

121. Lysophospholipase L1 (2-acylglycerophosphotidate, n-C16:0) (periplasm) (rxn08799), EC 3.1.1.5
   H2O + 1-hexadecanoyl-sn-glycerol 3-phosphate -> H+ + Glycerol-3-phosphate + Palmitate  (cytosol)

122. glycerol-3-phosphate acyltransferase (C16:1) (rxn08550), EC 2.3.1.15
   Glycerol-3-phosphate + Hexadecenoyl-ACP -> ACP + 1-hexadec-9-enoyl-sn-glycerol 3-phosphate  (cytosol)

123. 1-hexadec-7-enoyl-sn-glycerol 3-phosphate O-acyltransferase (n-C16:1) (rxn08087), EC 2.3.1.51
   Hexadecenoyl-ACP + 1-hexadec-9-enoyl-sn-glycerol 3-phosphate -> ACP + 1,2-dihexadec-9-enoyl-sn-glycerol 3-phosphate  (cytosol)

124. Lysophospholipase L1 (2-acylglycerophosphotidate, n-C16:1) (periplasm) (rxn08800), EC 3.1.1.5
   H2O + 1-hexadec-9-enoyl-sn-glycerol 3-phosphate -> H+ + Glycerol-3-phosphate + hexadecenoate  (cytosol)

125. glycerol-3-phosphate acyltransferase (C18:0) (rxn08551), EC 2.3.1.15
   Glycerol-3-phosphate + Octadecanoyl-ACP -> ACP + 1-octadecanoyl-sn-glycerol 3-phosphate  (cytosol)

126. 1-octadecanoyl-sn-glycerol 3-phosphate O-acyltransferase (n-C18:0) (rxn08088), EC 2.3.1.51
   Octadecanoyl-ACP + 1-octadecanoyl-sn-glycerol 3-phosphate -> ACP + 1,2-dioctadecanoyl-sn-glycerol 3-phosphate  (cytosol)

127. Lysophospholipase L1 (2-acylglycerophosphotidate, n-C18:0) (periplasm) (rxn08801), EC 3.1.1.5
   H2O + 1-octadecanoyl-sn-glycerol 3-phosphate -> H+ + Glycerol-3-phosphate + ocdca  (cytosol)

128. palmitoyl-glycerol-3-phosphate O-acyltransferase (rxn10202), EC 2.3.1.15
   Glycerol-3-phosphate + Palmitoyl-CoA -> CoA + 1-hexadecanoyl-sn-glycerol 3-phosphate  (cytosol)

129. palmitoyl-1-acylglycerol-3-phosphate O-acyltransferase (rxn10211), EC 2.3.1.51
   Palmitoyl-CoA + 1-hexadecanoyl-sn-glycerol 3-phosphate -> CoA + 1,2-dihexadecanoyl-sn-glycerol 3-phosphate  (cytosol)

130. myristoyl-glycerol-3-phosphate O-acyltransferase (rxn10203), EC 2.3.1.15
   Glycerol-3-phosphate + Myristoyl-CoA -> CoA + 1-tetradecanoyl-sn-glycerol 3-phosphate  (cytosol)

131. myristoyl-1-acylglycerol-3-phosphate O-acyltransferase (rxn10212), EC 2.3.1.51
   Myristoyl-CoA + 1-tetradecanoyl-sn-glycerol 3-phosphate -> CoA + 1,2-ditetradecanoyl-sn-glycerol 3-phosphate  (cytosol)

132. isoheptadecanoyl-glycerol-3-phosphate O-acyltransferase (rxn10205), EC 2.3.1.15
   Glycerol-3-phosphate + fa11coa -> CoA + 1-isoheptadecanoyl-sn-glycerol 3-phosphate  (cytosol)

133. isoheptadecanoyl-1-acylglycerol-3-phosphate O-acyltransferase (rxn10214), EC 2.3.1.51
   fa11coa + 1-isoheptadecanoyl-sn-glycerol 3-phosphate -> CoA + 1,2-diisoheptadecanoyl-sn-glycerol 3-phosphate  (cytosol)

134. anteisoheptadecanoyl-glycerol-3-phosphate O-acyltransferase (rxn10206), EC 2.3.1.15
   Glycerol-3-phosphate + fa12coa -> CoA + 1-anteisoheptadecanoyl-sn-glycerol 3-phosphate  (cytosol)

135. anteisoheptadecanoyl-1-acylglycerol-3-phosphate O-acyltransferase (rxn10215), EC 2.3.1.51
   fa12coa + 1-anteisoheptadecanoyl-sn-glycerol 3-phosphate -> CoA + 1,2-dianteisoheptadecanoyl-sn-glycerol 3-phosphate  (cytosol)

136. isotetradecanoyl-glycerol-3-phosphate O-acyltransferase (rxn10207), EC 2.3.1.15
   Glycerol-3-phosphate + fa1coa -> CoA + 1-isotetradecanoyl-sn-glycerol 3-phosphate  (cytosol)

137. isotetradecanoyl-1-acylglycerol-3-phosphate O-acyltransferase (rxn10216), EC 2.3.1.51
   fa1coa + 1-isotetradecanoyl-sn-glycerol 3-phosphate -> CoA + 1,2-diisotetradecanoyl-sn-glycerol 3-phosphate  (cytosol)

138. isopentadecanoyl-glycerol-3-phosphate O-acyltransferase (rxn10208), EC 2.3.1.15
   Glycerol-3-phosphate + fa3coa -> CoA + 1-isopentadecanoyl-sn-glycerol 3-phosphate  (cytosol)

139. isopentadecanoyl-1-acylglycerol-3-phosphate O-acyltransferase (rxn10217), EC 2.3.1.51
   fa3coa + 1-isopentadecanoyl-sn-glycerol 3-phosphate -> CoA + 1,2-diisopentadecanoyl-sn-glycerol 3-phosphate  (cytosol)

140. anteisopentadecanoyl-glycerol-3-phosphate O-acyltransferase (rxn10209), EC 2.3.1.15
   Glycerol-3-phosphate + fa4coa -> CoA + 1-anteisopentadecanoyl-sn-glycerol 3-phosphate  (cytosol)

141. anteisopentadecanoyl-1-acylglycerol-3-phosphate O-acyltransferase (rxn10218), EC 2.3.1.51
   fa4coa + 1-anteisopentadecanoyl-sn-glycerol 3-phosphate -> CoA + 1,2-dianteisopentadecanoyl-sn-glycerol 3-phosphate  (cytosol)

142. isohexadecanoyl-glycerol-3-phosphate O-acyltransferase (rxn10210), EC 2.3.1.15
   Glycerol-3-phosphate + fa6coa -> CoA + 1-isohexadecanoyl-sn-glycerol 3-phosphate  (cytosol)

143. isohexadecanoyl-1-acylglycerol-3-phosphate O-acyltransferase (rxn10219), EC 2.3.1.51
   fa6coa + 1-isohexadecanoyl-sn-glycerol 3-phosphate -> CoA + 1,2-diisohexadecanoyl-sn-glycerol 3-phosphate  (cytosol)

144. fatty-acid-CoA ligase (octadecanoate transport via vectoral Co-A coupling) (rxn08454), EC 6.2.1.3
   ATP + CoA + H+ + ocdca -> PPi + AMP + strcoa  (cytosol)

145. stearoyl-1-acylglycerol-3-phosphate O-acyltransferase (rxn10213), EC 2.3.1.51
   strcoa + 1-octadecanoyl-sn-glycerol 3-phosphate -> CoA + 1,2-dioctadecanoyl-sn-glycerol 3-phosphate  (cytosol)

146. fatty-acid-CoA ligase (hexadecenoate transport via vectoral Co-A coupling) (rxn08453), EC 6.2.1.3
   ATP + CoA + H+ + hexadecenoate -> PPi + AMP + Hexadecenoyl-CoA  (cytosol)

147. fatty-acid-CoA ligase (octadecenoate transport via vectoral Co-A coupling) (rxn08455), EC 6.2.1.3
   ATP + CoA + H+ + octadecenoate -> PPi + AMP + Octadecenoyl-CoA  (cytosol)

148. Lysophospholipase L1 (2-acylglycerophosphotidate, n-C14:1) (periplasm) (rxn08798), EC 3.1.1.5
   H2O + 1-tetradec-7-enoyl-sn-glycerol 3-phosphate -> H+ + Glycerol-3-phosphate + tetradecenoate  (cytosol)

149. fatty-acid-CoA ligase (tetradecenoate transport via vectoral Co-A coupling) (rxn08451), EC 6.2.1.3
   ATP + CoA + H+ + tetradecenoate -> PPi + AMP + Tetradecenoyl-CoA  (cytosol)

150. 1-tetradecanoyl-sn-glycerol 3-phosphate O-acyltransferase (n-C12:0) (rxn08083), EC 2.3.1.51
   Dodecanoyl-ACP + 1-dodecanoyl-sn-glycerol 3-phosphate -> ACP + 1,2-didodecanoyl-sn-glycerol 3-phosphate  (cytosol)